Fructose and mannose metabolism in Levilactobacillus brevis
Subsystem of Lactobacillus brevis subsp gravesensis ATCC 27305 (princebaban11-AxcGod/Cognibiota_Insilico), a genome-scale metabolic model of Levilactobacillus brevis. It holds 3 reactions and 7 genes.
The model file names no subsystems; reactions are grouped by the subsystem or pathway that their identifiers have in BiGG, VMH, KEGG or MetaCyc, so a group may be only a fragment of its pathway.

1. D-Sorbitol Dehydrogenase (D-Fructose Producing) (SBTD_D2), EC 1.1.1.14, 1.1.1.15
   NAD+ + D-glucitol → D-Fructose + H+ + NADH  (cytosol)
   Genes: 525310.3.peg.477 or 525310.3.peg.987

2. D-Fructose-6-phosphate D-erythrose-4-phosphate-lyase (F6PE4PL)
   D-Fructose 6-phosphate + phosphate → Acetyl phosphate + D-Erythrose 4-phosphate + H2O  (cytosol)
   Genes: 525310.3.peg.1370 or 525310.3.peg.1972

3. Alpha-galactosidase (EC 3.2.1.22) (MANA4)
   H2O + Mannotriose (beta-1,4) ⇌ D-Galactose + Melibiose  (cytosol)
   Genes: 525310.3.peg.276 or (525310.3.peg.510 and 525310.3.peg.514)